Pentose and glucuronate interconversions in Streptococcus agalactiae GB00651
Subsystem of AGORA2 Streptococcus agalactiae GB00651, a genome-scale metabolic model of Streptococcus agalactiae GB00651, version 2.01. It holds 15 reactions and 20 genes.

1. D-Arabinonate hydro-lyase
   D-Arabinonate ⇌ 2-Dehydro-3-deoxy-D-xylonate + H2O  (cytosol)
   Genes: WP_001270884.1

2. L-arabinitol:NADP oxidoreductase, EC 1.1.1.21
   L-arabinitol + NADP+ ⇌ L-arabinose + H+ + NADPH  (cytosol)
   Genes: SAG0335_RS118505
   MetaNetX MNXR757

3. L-arabinose isomerase, EC 5.3.1.4
   L-arabinose ⇌ L-Ribulose  (cytosol)
   Genes: WP_001294263.1 or SAG0335_RS116900 or SAG0335_RS117070
   MetaNetX MNXR5440

4. ATP:D-galacturonate 1-phosphotransferase
   ATP + D-Galacturonate ⇌ ADP + D-Galacturonate 1-phosphate  (cytosol)
   Genes: udk [WP_001227823.1]

5. glucuronate isomerase (D-glucuronate), EC 5.3.1.12
   D-glucuronate ⇌ D-Fructuronate  (cytosol)
   Genes: WP_000885296.1 or SAG0335_RS119675
   MetaNetX MNXR2849

6. Mannonate oxidoreductase, EC 1.1.1.57
   D-Mannonate + NAD+ ⇌ D-Fructuronate + H+ + NADH  (cytosol)
   Genes: SAG0335_RS119685
   MetaNetX MNXR3421

7. glucuronate isomerase (D-galacturonate), EC 5.3.1.12
   D-Galacturonate ⇌ D-Tagaturonate  (cytosol)
   Genes: SAG0335_RS119675 or WP_000885296.1
   MetaNetX MNXR84894

8. D-mannonate hydrolyase, EC 4.2.1.8
   D-Mannonate → 2-Dehydro-3-deoxy-D-gluconate + H2O  (cytosol)
   Genes: WP_000426045.1 or SAG0335_RS119680
   MetaNetX MNXR3617

9. 2-dehydro-3-deoxygluconokinase, EC 2.7.1.178, 2.7.1.45
   2-Dehydro-3-deoxy-D-gluconate + ATP → 2-Dehydro-3-deoxy-D-gluconate 6-phosphate + ADP + H+  (cytosol)
   Genes: SAG0335_RS119655 or SAG0335_RS120335

10. L-ribulose-5-phosphate 3-epimerase, EC 5.1.3.22, 5.-.-.-
   L-Ribulose 5-phosphate ⇌ L-Xylulose 5-phosphate  (cytosol)
   Genes: 1154926.3.1404_38.peg
   MetaNetX MNXR5347

11. L-ribulose-phosphate 4-epimerase, EC 5.1.3.4
   L-Ribulose 5-phosphate ⇌ D-xylulose 5-phosphate(2-)  (cytosol)
   Genes: SAG0335_RS114425 or WP_001129979.1
   MetaNetX MNXR4588

12. Rhamnulose-1-phosphate aldolase (xylulose-1-phosphate), EC 4.1.2.19
   L-Xylulose 1-phosphate → Dihydroxyacetone phosphate + glycolaldehyde  (cytosol)
   Genes: SAG0335_RS114370
   MetaNetX MNXR55400

13. UDP galactose:undecaprenyl-phosphate galactose phosphotransferase
   Undecaprenyl phosphate + UDP-D-galactose(2-) ⇌ alpha-D-Galactosyl-diphosphoundecaprenol + UMP  (cytosol)
   Genes: SAG0335_RS112700

14. UDP-glucose 4,6-hydro-lyase (UDP-4-dehydro-6-deoxy-D-glucose-forming)
   UDPglucose ⇌ H2O + UDP-4-dehydro-6-deoxy-D-glucose  (cytosol)
   Genes: WP_000426045.1 or SAG0335_RS119680

15. xylose isomerase, EC 5.3.1.5
   aldehydo-D-xylose ⇌ D-xylulose  (cytosol)
   Genes: QOR44_RS02235 [WP_000148892.1] or SAG0335_RS117745
   MetaNetX MNXR93714

Genes: WP_001270884.1, SAG0335_RS118505, WP_001294263.1, SAG0335_RS116900, SAG0335_RS117070, SAG0335_RS119655, SAG0335_RS120335, udk, WP_000885296.1, SAG0335_RS119675, SAG0335_RS119685, WP_000426045.1, SAG0335_RS119680, 1154926.3.1404_38.peg, SAG0335_RS114425, WP_001129979.1, SAG0335_RS114370, SAG0335_RS112700, QOR44_RS02235, SAG0335_RS117745